A KEGG organism pathway
Organism: Salmonella enterica subsp. enterica serovar Typhi CT18 (Prokaryotes > Bacteria > Enterobacteria > Salmonella)
Projected from a reference pathway through KEGG orthologs, so not all of it need apply to this organism.

[Genes]
* rpoB (STY3732): DNA-directed RNA polymerase subunit beta [K03043; EC 2.7.7.6]
* rpoC (STY3731): DNA-directed RNA polymerase subunit beta' [K03046; EC 2.7.7.6]
* rpoA (STY4383): DNA-directed RNA polymerase subunit alpha [K03040; EC 2.7.7.6]
* rpoZ (STY4051): DNA-directed RNA polymerase subunit omega [K03060; EC 2.7.7.6]

The pathway described above: RNA polymerase - Salmonella enterica subsp. enterica serovar Typhi CT18
KEGG pathway sty03020
Class: Genetic Information Processing > Transcription
